Pyrimidine metabolism in Homo sapiens
Subsystem of blankName (saracardoso/Metabolic_Models), a genome-scale metabolic model of Homo sapiens. It holds 73 reactions and 75 genes.

- ADP + CTP ⇌ ATP + CDP in the mitochondria. MAR04030 (EC 2.7.4.6), encoded by NME1-NME2 or NME3 or NME4 or NME5 or NME7 or NME6 or NME1 or NME2. PMID 132087.
- ADP + dCTP → ATP + dCDP in the cytosol. MAR04670 (EC 2.7.4.6), encoded by NME1-NME2 or NME3 or NME4 or NME5 or NME7 or NME6 or NME1 or NME2. PMID 11768308, 2546816, 2832402. Closed in the default model.
- ADP + dCDP ⇌ ATP + dCMP in the cytosol. MAR04512 (EC 2.7.4.14), encoded by CMPK1. PMID 10462544, 11912132.
- dCMP + H2O → deoxycytidine + Pi in the cytosol. MAR04510 (EC 3.1.3.5), encoded by ACP3 or NT5C2 or NT5C1A or NT5C3A or NT5C or NT5E or NT5C3B or RBAK or NT5C1B or NT5M or NT5C1B-RDH14. PMID 11690631, 17405878, 6284244, 7999131. Closed in the default model.
- ATP + deoxycytidine → ADP + dCMP + H+ in the cytosol. MAR04513 (EC 2.7.1.74), encoded by DCK. PMID 12036920, 1657002, 213049, 8399394, 9342341, 9593124.
- deoxycytidine + H2O → deoxyuridine + NH3 in the cytosol. MAR04514 (EC 3.5.4.14), encoded by AICDA or CDA. Closed in the default model.
- deoxyuridine + dGTP → dGDP + dUMP + H+ in the cytosol. MAR06623 (EC 2.7.1.21), encoded by TK1. PMID 11812127.
- dUMP + H2O → deoxyuridine + Pi in the cytosol. MAR04642 (EC 3.1.3.-), encoded by NT5C or NT5M.
- 5,10-methylene-THF + dUMP ⇌ dihydrofolate + dTMP in the cytosol. MAR04644 (EC 2.1.1.45), encoded by TYMS. PMID 15375535, 15992031, 34155, 3567221, 8621617.
- dTMP + H2O → Pi + thymidine in the cytosol. MAR04056 (EC 3.1.3.5, 3.1.3.35), encoded by ACP3 or NT5C2 or NT5C1A or NT5C3A or NT5C or NT5E or NT5C3B or RBAK or NT5C1B or NT5M or NT5C1B-RDH14. PMID 14235544, 15262124, 15990964.
- 2-deoxy-D-ribose-1-phosphate + thymine ⇌ Pi + thymidine in the cytosol. MAR04485 (EC 2.4.2.1, 2.4.2.4), encoded by TYMP or PNP. PMID 15262124, 15990964.
- ADP + dTDP ⇌ ATP + dTMP in the cytosol. MAR04637 (EC 2.7.4.12, 2.7.4.9), encoded by DTYMK. PMID 8845311.
- ATP + dUDP → ADP + dUTP in the mitochondria. MAR04675 (EC 2.7.4.6), encoded by NME1-NME2 or NME3 or NME4 or NME5 or NME7 or NME6 or NME1 or NME2. PMID 132087. Closed in the default model.
- dUTP + H2O → dUMP + H+ + PPi in the mitochondria. MAR04643 (EC 3.6.1.23, 3.6.1.19), encoded by ITPA or DUT. PMID 8631816.
- dUTP + H2O + oxidized thioredoxin → thioredoxin + UTP in the mitochondria. MAR06621 (EC 1.17.4.1), encoded by (RRM2B and TXN2 and RRM1 and RRM2) or (RRM2B and TXN and RRM1 and RRM2). PMID 6997299, 8483833. Closed in the default model.
- thioredoxin + UTP → dUTP + H2O + oxidized thioredoxin in the mitochondria. Ribonucleoside-Diphosphate Reductase (EC 1.17.4.1), no gene assigned. PMID 6997299, 8483833. Closed in the default model.
- dADP + dTTP → dATP + dTDP in the mitochondria. MAR06615 (EC 2.7.4.6), encoded by NME1-NME2 or NME3 or NME4 or NME5 or NME7 or NME6 or NME1 or NME2. PMID 3026468. Closed in the default model.
- dADP + dTDP → dATP + dTMP in the mitochondria. MAR06612 (EC 2.7.4.9), encoded by DTYMK. PMID 8024690. Closed in the default model.
- dTMP + H2O → Pi + thymidine in the mitochondria. MAR04484 (EC 3.1.3.5, 3.1.3.35), encoded by ACP3 or NT5C2 or NT5C1A or NT5C3A or NT5C or NT5E or NT5C3B or RBAK or NT5C1B or NT5M or NT5C1B-RDH14. PMID 14235544, 15262124, 15990964. Closed in the default model.
- ATP + dTMP → ADP + dTDP in the mitochondria. DTMP Kinase in Mitochondria, encoded by DTYMK. PMID 17403938. Closed in the default model.
- dADP + dTTP → dATP + dTDP in the nucleus. MAR06616 (EC 2.7.4.6), encoded by NME1-NME2 or NME3 or NME4 or NME5 or NME7 or NME6 or NME1 or NME2. PMID 3026468. Closed in the default model.
- 2-methyl-3-oxopropanoate + alanine → D-3-amino-isobutanoate + pyruvate in the mitochondria. MAR03793 (EC 2.6.1.40), encoded by AGXT2. PMID 5773299. Closed in the default model.
- H+ + NADPH + oxidized thioredoxin → NADP+ + thioredoxin in the cytosol. MAR03931 (EC 1.8.1.9), encoded by TXNRD2 or TXNRD3 or TXNRD1. PMID 10462449, 11060283, 15110392.
- ADP + UDP ⇌ ATP + UMP in the cytosol. MAR04008 (EC 2.7.4.14, 2.7.4.4), encoded by CMPK1. PMID 10462544, 11912132, 132087, 7581800, 8867780.
- H2O + UMP → Pi + uridine in the cytosol. MAR03970 (EC 3.1.3.5), encoded by NT5C2 or NT5C1A or NT5C3A or NT5C or NT5E or NT5C3B or NT5C1B or NT5M or NT5C1B-RDH14. Closed in the default model.
- ITP + uridine → H+ + IDP + UMP in the cytosol. MAR03969 (EC 2.7.1.48), encoded by UCK1 or UCK2. Closed in the default model.
- Pi + uridine ⇌ ribose-1-phosphate + uracil in the cytosol. MAR04579 (EC 2.4.2.3), encoded by UPP2 or UPP1. PMID 8339277.
- PRPP + uracil → PPi + UMP in the cytosol. MAR04343 (EC 2.4.2.9), encoded by UPRT. Closed in the default model.
- 5,6-Dihydrouracil + NADP+ ⇌ H+ + NADPH + uracil in the cytosol. MAR04345 (EC 1.3.1.2), encoded by DPYD. PMID 15450176, 8429016.
- ATP + uridine → ADP + H+ + UMP in the cytosol. MAR05299 (EC 2.7.1.48), encoded by UCK1 or UCK2 or UCKL1. PMID 11306702, 9923963. Closed in the default model.
- dUTP + uridine → dUDP + H+ + UMP in the cytosol. MAR05352 (EC 2.7.1.48), encoded by UCK1 or UCK2 or UCKL1. PMID 11306702, 11494055, 64250, 9923963. Closed in the default model.
- ADP + dUTP ⇌ ATP + dUDP in the cytosol. MAR04673 (EC 2.7.4.6), encoded by NME1-NME2 or NME3 or NME4 or NME5 or NME7 or NME6 or NME1 or NME2. PMID 132087.
- 2 ATP + glutamine + H2O + HCO3- → 2 ADP + carbamoyl-phosphate + glutamate + 2 H+ + Pi in the cytosol. MAR04034 (EC 6.3.5.5), encoded by CAD. PMID 2472341, 29209, 8089153.
- H+ + orotidine-5-phosphate → CO2 + UMP in the cytosol. MAR04036 (EC 4.1.1.23), encoded by UMPS. PMID 856170, 8631878, 9042911.
- H2O + UDP → H+ + Pi + UMP in the endoplasmic reticulum. MAR04059 (EC 3.6.1.5, 3.6.1.6), encoded by ENTPD2 or ENTPD1 or ENTPD3 or CANT1 or ENTPD5 or ENTPD8 or ENTPD4 or ENTPD6. PMID 10858452.
- H2O + UDP → H+ + Pi + UMP in the extracellular. MAR04060 (EC 3.6.1.5, 3.6.1.6), encoded by ENTPD2 or ENTPD1 or ENTPD3 or CANT1 or ENTPD5 or ENTPD8 or ENTPD4 or ENTPD6. PMID 10858452. Closed in the default model.
- H2O + UDP-glucose → glucose-1-phosphate + 2 H+ + UMP in the cytosol. MAR04127 (EC 3.6.1.8, 3.6.1.9, 3.6.1.45), encoded by ENPP3 or NUDT14 or ENPP1. PMID 11579996, 11946484, 12429023, 12846830, 1315502, 2822037, 2848456, 3001038, 4403504, 7532398, 7860751, 8001561. Closed in the default model.
- CMP + H2O → cytidine + Pi in the cytosol. MAR04177 (EC 3.1.3.5), encoded by ACP3 or NT5C2 or NT5C1A or NT5C3A or NT5C or NT5E or NT5C3B or RBAK or NT5C1B or NT5M or NT5C1B-RDH14. PMID 7479738.
- cytidine + GTP → CMP + GDP + H+ in the cytosol. MAR04182 (EC 2.7.1.-), encoded by FAM20B or FN3KRP or NOL9 or FN3K or FGGY. Closed in the default model.
- cytidine + H2O → NH3 + uridine in the cytosol. MAR04580 (EC 3.5.4.5), encoded by AICDA or CDA or APOBEC4. PMID 17066440, 17560270, 17640070, 17672864, 18306229. Closed in the default model.
- cytidine + dUTP → CMP + dUDP + H+ in the cytosol. MAR04676 (EC 2.7.1.48), encoded by UCK1 or UCK2 or UCKL1. PMID 11306702, 9923963. Closed in the default model.
- CMP + H2O → cytidine + Pi in the extracellular. MAR04179 (EC 3.1.3.5), encoded by ACP3 or NT5C2 or NT5C1A or NT5C3A or NT5C or NT5E or NT5C3B or RBAK or NT5C1B or NT5M or NT5C1B-RDH14. PMID 7479738.
- CTP + H2O → CDP + H+ + Pi in the extracellular. MAR04192 (EC 3.6.1.5), encoded by ENTPD1 or ENTPD3 or ENTPD8. PMID 15652174, 16752921, 17095758.
- CDP + H2O → CMP + H+ + Pi in the extracellular. MAR04183 (EC 3.6.1.5), encoded by ENTPD1 or ENTPD3 or ENTPD8. PMID 15652174, 16752921, 17095758. Closed in the default model.
- H+ + PEP + UDP → pyruvate + UTP in the cytosol. MAR04210 (EC 2.7.1.40), encoded by PKM or PKLR. PMID 1009117, 7154942.
- dTDP + H+ + PEP ⇌ dTTP + pyruvate in the cytosol. MAR06627 (EC 2.7.1.40), encoded by PKM or PKLR. PMID 8967971, 10585400.
- dADP + dTTP → dATP + dTDP in the cytosol. MAR06614 (EC 2.7.4.6), encoded by NME1-NME2 or NME3 or NME4 or NME5 or NME7 or NME6 or NME1 or NME2. PMID 3026468. Closed in the default model.
- ADP + dTTP → ATP + dTDP in the cytosol. MAR04635 (EC 2.7.4.6), encoded by NME1-NME2 or NME3 or NME4 or NME5 or NME7 or NME6 or NME1 or NME2. PMID 132087. Closed in the default model.
- ADP + UTP → ATP + UDP in the cytosol. MAR04006 (EC 2.7.4.6), encoded by NME1-NME2 or NME3 or NME4 or NME5 or NME7 or NME6 or NME1 or NME2. PMID 132087. Closed in the default model.
- ATP + NH3 + UTP → ADP + CTP + H+ + Pi in the cytosol. MAR04032 (EC 6.3.4.2), encoded by CTPS2 or CTPS1. PMID 10064135, 7695960, 8365402, 932036.
- ADP + CTP → ATP + CDP in the cytosol. MAR04028 (EC 2.7.4.6), encoded by NME1-NME2 or NME3 or NME4 or NME5 or NME7 or NME6 or NME1 or NME2. PMID 132087. Closed in the default model.
- ATP + glutamine + H2O + UTP → ADP + CTP + glutamate + 2 H+ + Pi in the cytosol. MAR04194 (EC 6.3.4.2), encoded by CTPS2 or CTPS1. PMID 16820675, 932036. Closed in the default model.
- H2O + UTP → H+ + PPi + UMP in the extracellular. MAR04211 (EC 3.6.1.19), encoded by ITPA. PMID 15652174, 16752921, 17095758.
- 5,6-Dihydrouracil + H2O → 3-ureidopropionate + H+ in the cytosol. MAR04346 (EC 3.5.2.2), encoded by DPYSL2 or DPYSL3 or DPYS. PMID 2827580. Closed in the default model.
- H+ + NADH + thymine → dihydrothymine + NAD+ in the cytosol. MAR04470 (EC 1.3.1.2), encoded by DPYD. PMID 1260500, 8615641.
- dihydrothymine + H2O → 3-ureidoisobutyrate + H+ in the cytosol. MAR04736 (EC 3.5.2.2), encoded by DPYS. PMID 17065093. Closed in the default model.
- 3-ureidoisobutyrate + H+ + H2O → CO2 + D-3-amino-isobutanoate + NH3 in the cytosol. MAR04819 (EC 3.5.1.6), encoded by UPB1. PMID 10542323, 3678231. Closed in the default model.
- 3-ureidoisobutyrate + 2 H+ + H2O → CO2 + D-3-amino-isobutanoate + NH4+ in the cytosol. Beta-Ureidopropionase (D-3-Amino-Isobutanoate Forming) (EC 3.5.1.6), encoded by UPB1. PMID 11508704, 5773299. Closed in the default model.
- H+ + NADH + thymine → dihydrothymine + NAD+ in the mitochondria. MAR04471 (EC 1.3.1.2), encoded by DPYD. PMID 1260500, 8615641.
- H+ + NADPH + thymine → dihydrothymine + NADP+ in the cytosol. MAR04472 (EC 1.3.1.2), encoded by DPYD. PMID 15450176.
- orotidine-5-phosphate + PPi ⇌ orotate + PRPP in the cytosol. MAR04577 (EC 2.4.2.10), encoded by UMPS. PMID 6338005.
- (S)-dihydroorotate [cytosol] + ubiquinone [mitochondria] ⇌ orotate [cytosol] + ubiquinol [mitochondria]. MAR04575 (EC 1.3.5.2, 1.3.1.14), encoded by DHODH. PMID 184741, 199900, 216313, 2540819, 3733756, 6186531, 7196415, 8925840, 9179295.
- (S)-dihydroorotate + H2O → H+ + N-carbamoyl-L-aspartate in the cytosol. MAR04608 (EC 3.5.2.3), encoded by CAD. PMID 2903106, 4831620. Closed in the default model.
- H+ + N-carbamoyl-L-aspartate + Pi → aspartate + carbamoyl-phosphate in the cytosol. MAR04050 (EC 2.1.3.2), encoded by CAD. PMID 13319326, 29209. Closed in the default model.
- dCTP + H2O → dUTP + NH3 in the cytosol. MAR04672 (EC 3.5.4.13), no gene assigned. Closed in the default model.
- dUTP + H2O → dUMP + H+ + PPi in the cytosol. DUTP Diphosphatase, no gene assigned. Closed in the default model.
- thioredoxin + UTP → dUTP + H2O + oxidized thioredoxin in the nucleus. MAR06622 (EC 1.17.4.1), encoded by (RRM2B and TXN2 and RRM1 and RRM2) or (RRM2B and TXN and RRM1 and RRM2). PMID 6997299, 8483833. Closed in the default model.
- deoxyuridine + dGTP → dGDP + dUMP + H+ in the mitochondria. MAR06624 (EC 2.7.1.21), encoded by TK2. PMID 11812127. Closed in the default model.
- 2-deoxy-D-ribose-1-phosphate + H2O → deoxyribose + Pi in the cytosol. MAR08072, no gene assigned. Closed in the default model.
- cytosine + H2O → NH3 + uracil in the cytosol. MAR08637, no gene assigned.
- H2O + dGTP ⇌ H+ + PPi + dGMP in the extracellular. 2-Deoxyguanosine 5-Triphosphate Pyrophosphohydrolase (EC 3.6.1.19), encoded by ITPA. PMID 15652174, 16752921, 17095758.
- H2O + dTTP → H+ + Pi + dTDP in the extracellular. DTTP Nucleotidohydrolase (EC 3.6.1.39), encoded by ENTPD1 or ENTPD3 or ENTPD8. PMID 1320895, 6097526, 6297538. Closed in the default model.
- H2O + dTDP → H+ + Pi + dTMP in the extracellular. DTDP Diphosphohydrolase (EC 3.6.1.5), encoded by ENTPD1 or ENTPD3 or ENTPD8. PMID 15652174, 16752921, 17095758. Closed in the default model.

Genes: NME1-NME2, NME3, NME4, NME5, NME7, NME6, NME1, NME2, AGXT2, TXNRD2, TXNRD3, TXNRD1, UCK1, UCK2, NT5C2, NT5C1A, NT5C3A, NT5C, NT5E, NT5C3B, NT5C1B, NT5M, NT5C1B-RDH14, CMPK1, CTPS2, CTPS1, CAD, UMPS, ACP3, RBAK, ENTPD2, ENTPD1, ENTPD3, CANT1, ENTPD5, ENTPD8, ENTPD4, ENTPD6, ENPP3, NUDT14, ENPP1, FAM20B, FN3KRP, NOL9, FN3K, FGGY, PKM, PKLR, ITPA, UPRT, DPYD, DPYSL2, DPYSL3, DPYS, TYMP, PNP, DCK, AICDA, CDA, UPP2, UPP1, APOBEC4, DHODH, DTYMK, DUT, TYMS, UCKL1, UPB1, RRM2B, TXN2, RRM1, RRM2, TXN, TK1, TK2